One subsystem of reduced_model_S20 (LewisLabUCSD/iCHO3K), a genome-scale metabolic model of an organism or community that the file does not name: 4 reactions and 9 genes.

1. Butanoyl-CoA:oxygen 2-oxidoreductase, EC 1.3.3.6, 1.3.8.1, 1.3.8.7
   FAD + butanoyl-coa → FADH2 + crotonoyl-coa  (mitochondrion)
   Genes: Acads or Acadm or Acadsb or Acad11 or Acad9

2. 3-hydroxybutyryl-CoA dehydratase, mitochondrial, EC 4.2.1.55
   h2o + crotonoyl-coa ⇌ (r)-3-hydroxybutanoyl-coa(4-)  (mitochondrion)
   Genes: Echdc2

3. 2-Hydroxyglutarate:(acceptor) 2-oxidoreductase, EC 1.1.99.2
   FAD + 2-hydroxyglutarate → 2-oxoglutarate + FADH2  (mitochondrion)
   Genes: L2hgdh or D2hgdh

4. HMR_0719
   H+ + NADH + 2-oxoglutarate → NAD+ + 2-hydroxyglutarate  (cytosol)
   Genes: Phgdh

Genes: Acads, Acadm, Acadsb, Acad11, Acad9, Echdc2, L2hgdh, D2hgdh, Phgdh

Subsystem: BUTANOATE METABOLISM